Fatty acid biosynthesis in butyrate-producing bacterium SS3/4 - [Clostridium] sp. CAG:81 (metagenomic species pangenome msp_0898)
Subsystem of Gut microbiome atlas model msp_0898, a genome-scale metabolic model of butyrate-producing bacterium SS3/4 - [Clostridium] sp. CAG:81 (metagenomic species pangenome msp_0898). It holds 31 reactions.
The model file names no subsystems; reactions are grouped by the subsystem or pathway that their identifiers have in BiGG, VMH, KEGG or MetaCyc, so a group may be only a fragment of its pathway.

reaction | equation | compartment | EC | gene rule | PMID
Acetyl-CoA:carbon-dioxide ligase (ADP-forming) | ATP + Acetyl-CoA + H2CO3 ⇌ ADP + Phosphate + H+ + Malonyl-CoA | cytosol | 6.4.1.2 | - | -
Butyryl-[acyl-carrier protein]:malonyl-CoA | NADH + H+ + But-2-enoyl-[acyl-carrier protein] → NAD + Butyryl-ACP | cytosol | 1.3.1.9, 2.3.1.86 | - | -
Tetradecanoyl-[acyl-carrier protein]:malonyl-CoA | NADH + H+ + (2E)-Tetradecenoyl-[acp] → NAD + Myristoyl-ACP | cytosol | 1.3.1.9, 2.3.1.86 | - | -
fatty-acyl-ACP hydrolase | H2O + Myristoyl-ACP → H+ + Myristic acid + ACP | cytosol | 3.1.2.14 | - | -
Dodecanoyl-[acyl-carrier protein]:malonyl-CoA | NADH + H+ + (2E)-Dodecenoyl-[acp] → NAD + Dodecanoyl-ACP | cytosol | 1.3.1.9, 2.3.1.86 | - | -
Dodecanoyl-[acyl-carrier-protein] hydrolase | H2O + Dodecanoyl-ACP → H+ + ddca + ACP | cytosol | 3.1.2.21, 3.1.2.14 | - | -
Octanoyl-[acyl-carrier protein]:malonyl-CoA | NADH + H+ + (2E)-Octenoyl-[acp] → NAD + Octanoyl-ACP | cytosol | 1.3.1.9, 2.3.1.86 | - | -
fatty-acyl-ACP hydrolase | H2O + Octanoyl-ACP → H+ + octanoate + ACP | cytosol | 3.1.2.14, 3.1.2.- | - | -
Hexanoyl-[acyl-carrier protein]:malonyl-CoA | NADH + H+ + (2E)-Hexenoyl-[acp] → NAD + Hexanoyl-ACP | cytosol | 1.3.1.9, 2.3.1.86 | - | -
Decanoyl-[acyl-carrier protein]:malonyl-CoA | NADH + H+ + (2E)-Decenoyl-[acp] → NAD + Decanoyl-ACP | cytosol | 1.3.1.9, 2.3.1.86 | - | -
fatty-acyl-ACP hydrolase | H2O + Decanoyl-ACP → H+ + Decanoate + ACP | cytosol | 3.1.2.14, 3.1.2.- | - | -
Hexadecanoyl-[acyl-carrier protein]:malonyl-CoA | NADH + H+ + (2E)-Hexadecenoyl-[acp] → NAD + hexadecanoyl-acp | cytosol | 1.3.1.9, 2.3.1.86 | - | -
Oleoyl-[acyl-carrier-protein] hydrolase | H2O + hexadecanoyl-acp → H+ + Palmitate + ACP | cytosol | 2.3.1.85, 3.1.2.14 | - | -
Palmitate:CoA ligase (AMP-forming) | ATP + CoA + H+ + Palmitate → PPi + AMP + Palmitoyl-CoA | cytosol | 6.2.1.3 | - | -
(3R)-3-Hydroxypalmitoyl-[acyl-carrier-protein]:NADP+ oxidoreductase | NADPH + H+ + 3-oxohexadecanoyl-acp → NADP + R-3-hydroxypalmitoyl-acyl-carrierprotein- | cytosol | 1.1.1.100, 2.3.1.85, 2.3.1.86 | - | -
(3R)-3-Hydroxyhexanoyl-[acyl-carrier-protein]:NADP+ oxidoreductase | NADPH + H+ + 3-Oxohexanoyl-[acp] → NADP + D-3-Hydroxyhexanoyl-[acp] | cytosol | 1.1.1.100, 2.3.1.85, 2.3.1.86 | - | -
(3R)-3-Hydroxydecanoyl-[acyl-carrier-protein]:NADP+ oxidoreductase | NADPH + H+ + 3-oxodecanoyl-acp → NADP + (R)-3-Hydroxydecanoyl-[acyl-carrier protein] | cytosol | 1.1.1.100, 2.3.1.85, 2.3.1.86 | - | -
(3R)-3-Hydroxybutanoyl-[acyl-carrier protein]:NADP+ oxidoreductase | NADP + (R)-3-Hydroxybutanoyl-[acyl-carrier protein] ⇌ NADPH + H+ + Acetoacetyl-ACP | cytosol | 1.1.1.100, 2.3.1.85, 2.3.1.86 | - | -
(3R)-3-Hydroxydodecanoyl-[acyl-carrier-protein]:NADP+ oxidoreductase | NADPH + H+ + 3-oxododecanoyl-acp → NADP + D-3-Hydroxydodecanoyl-[acp] | cytosol | 1.1.1.100, 2.3.1.85, 2.3.1.86 | - | -
(3R)-3-Hydroxyoctanoyl-[acyl-carrier-protein]:NADP+ oxidoreductase | NADPH + H+ + 3-oxooctanoyl-acp → NADP + (R)-3-Hydroxyoctanoyl-[acyl-carrier protein] | cytosol | 1.1.1.100, 2.3.1.85, 2.3.1.86 | - | -
(3R)-3-Hydroxytetradecanoyl-[acyl-carrier-protein]:NADP+ | NADPH + H+ + 3-oxotetradecanoyl-acp → NADP + HMA | cytosol | 1.1.1.100, 2.3.1.85, 2.3.1.86 | - | -
Tetradecanoyl-[acyl-carrier protein]:malonyl-CoA | NADPH + H+ + (2E)-Tetradecenoyl-[acp] → NADP + Myristoyl-ACP | cytosol | 1.3.1.10, 2.3.1.85 | - | -
Octanoyl-[acyl-carrier protein]:malonyl-CoA | NADPH + H+ + (2E)-Octenoyl-[acp] → NADP + Octanoyl-ACP | cytosol | 1.3.1.10, 2.3.1.85 | - | -
Butyryl-[acyl-carrier protein]:malonyl-CoA | NADPH + H+ + But-2-enoyl-[acyl-carrier protein] → NADP + Butyryl-ACP | cytosol | 1.3.1.10 | - | -
Hexadecanoyl-[acyl-carrier protein:malonyl-CoA | NADPH + H+ + (2E)-Hexadecenoyl-[acp] → NADP + hexadecanoyl-acp | cytosol | 1.3.1.10, 2.3.1.85 | - | -
Dodecanoyl-[acyl-carrier protein]: malonyl-CoA | NADPH + H+ + (2E)-Dodecenoyl-[acp] → NADP + Dodecanoyl-ACP | cytosol | 1.3.1.10, 2.3.1.85 | - | -
Decanoyl-[acyl-carrier protein]:malonyl-CoA | NADPH + H+ + (2E)-Decenoyl-[acp] → NADP + Decanoyl-ACP | cytosol | 1.3.1.10, 2.3.1.85 | - | -
Hexanoyl-[acyl-carrier protein]:oxoacyl- and enoyl-reducing and | NADPH + H+ + (2E)-Hexenoyl-[acp] → NADP + Hexanoyl-ACP | cytosol | 1.3.1.10, 2.3.1.85 | - | -
3oxoacyl-acp reductase (c18:0) | NADPH + H+ + 3-Oxostearoyl-[acp] → NADP + 3-Hydroxystearoyl-[acp] | cytosol | 1.1.1.100 | - | -
rxn07579 | NADH + H+ + (2E)-Octadecenoyl-[acp] → NAD + Stearoyl-[acyl-carrier protein] | cytosol | 1.3.1.- | - | -
fatty-acyl-ACP hydrolase | H2O + Octadecanoyl-ACP → H+ + ocdca + ACP | cytosol | 3.1.2.14 | - | -